AGORA2 Bacillus toyonensis HuB4 10: Propanoate metabolism
Organism: Bacillus toyonensis HuB4 10
9 reactions and 15 genes.

reaction | equation | compartment | EC | gene rule | PMID
Acetoacetyl Coenzyme A:Acetate Coa-Transferase | Acetoacetate + ATP + Coenzyme A -> Acetoacetyl-CoA + AMP + Diphosphate | cytosol | 6.2.1.16 | Bacillus_toyonensis_HuB4_10__.RAST.CDS.1773 and (Bacillus_toyonensis_HuB4_10__.RAST.CDS.356 or Bacillus_toyonensis_HuB4_10__.RAST.CDS.147 or Bacillus_toyonensis_HuB4_10__.RAST.CDS.1983 or Bacillus_toyonensis_HuB4_10__.RAST.CDS.2847 or Bacillus_toyonensis_HuB4_10__.RAST.CDS.3798 or Bacillus_toyonensis_HuB4_10__.RAST.CDS.2638) | -
2-Oxobutanoate formate lyase | 2-Oxobutanoate + Coenzyme A -> Formate + Propanoyl-CoA | cytosol | 2.3.1.54 | Bacillus_toyonensis_HuB4_10__.RAST.CDS.5017 | -
2-Methylcitrate Synthase | Water + Oxaloacetate + Propanoyl-CoA -> 2-methylcitrate(3-) + Coenzyme A + proton | cytosol | 2.3.3.5 | Bacillus_toyonensis_HuB4_10__.RAST.CDS.1589 | -
2-methylcitrate dehydratase | 2-methylcitrate(3-) -> (Z)-but-2-ene-1,2,3-tricarboxylate + Water | cytosol | 4.2.1.79 | Bacillus_toyonensis_HuB4_10__.RAST.CDS.1590 | -
2-Methylisocitrate Dehydratase | (Z)-but-2-ene-1,2,3-tricarboxylate + Water <-> (2S,3R)-3-hydroxybutane-1,2,3-tricarboxylate | cytosol | 4.2.1.99 | Bacillus_toyonensis_HuB4_10__.RAST.CDS.2835 | -
methylisocitrate lyase | (2S,3R)-3-hydroxybutane-1,2,3-tricarboxylate <-> Pyruvate + Succinate | cytosol | 4.1.3.30 | Bacillus_toyonensis_HuB4_10__.RAST.CDS.1591 | -
Phosphate acetyltransferase | hydrogenphosphate + Propanoyl-CoA -> Coenzyme A + Propanoyl phosphate | cytosol | 2.3.1.8 | Bacillus_toyonensis_HuB4_10__.RAST.CDS.4632 | -
Propionate kinase | ADP + Propanoyl phosphate <-> ATP + Propionate | cytosol | 2.7.2.1 | Bacillus_toyonensis_HuB4_10__.RAST.CDS.3919 | -
Acetate Coenzyme A Ligase (ADP-Forming) | ATP + Coenzyme A + Propionate -> ADP + hydrogenphosphate + Propanoyl-CoA | cytosol | 6.2.1.13 | Bacillus_toyonensis_HuB4_10__.RAST.CDS.3946 and unknown gene | -

Genes: Bacillus_toyonensis_HuB4_10__.RAST.CDS.1773, Bacillus_toyonensis_HuB4_10__.RAST.CDS.356, Bacillus_toyonensis_HuB4_10__.RAST.CDS.147, Bacillus_toyonensis_HuB4_10__.RAST.CDS.1983, Bacillus_toyonensis_HuB4_10__.RAST.CDS.2847, Bacillus_toyonensis_HuB4_10__.RAST.CDS.3798, Bacillus_toyonensis_HuB4_10__.RAST.CDS.2638, Bacillus_toyonensis_HuB4_10__.RAST.CDS.3946, Bacillus_toyonensis_HuB4_10__.RAST.CDS.1590, Bacillus_toyonensis_HuB4_10__.RAST.CDS.1591, Bacillus_toyonensis_HuB4_10__.RAST.CDS.1589, Bacillus_toyonensis_HuB4_10__.RAST.CDS.2835, Bacillus_toyonensis_HuB4_10__.RAST.CDS.5017, Bacillus_toyonensis_HuB4_10__.RAST.CDS.3919, Bacillus_toyonensis_HuB4_10__.RAST.CDS.4632